SRR9220435.asm1 (Gibbons-Lab/2021_microbiome_course_data): Murein Biosynthesis
Organism: an organism or community that the file does not name
6 reactions and 4 genes.
The model file names no subsystems; reactions are grouped by the subsystem or pathway that their identifiers have in BiGG, VMH, KEGG or MetaCyc, so a group may be only a fragment of its pathway.

1. N-Acetylneuraminate pyruvate-lyase (ACNPLYS), EC 2.5.1.56
   N-Acetyl-D-mannosamine + H2O + Phosphoenolpyruvate <=> N-Acetylneuraminate + Phosphate  (cytosol)

2. Murein D,D-carboxypeptidase (murein5p3p) (periplasm) (MDDCP5pp), EC 3.4.16.4
   H2O + Two linked disacharide pentapeptide and tripeptide murein units (uncrosslinked, middle of chain) => D-Alanine + Two linked disacharide tetrapeptide and tripeptide murein units (uncrosslinked, middle of chain)  (periplasm)

3. Murein polymerizing transglycosylase (MPTG)
   2 Undecaprenyl-diphospho-N-acetylmuramoyl-(N-acetylglucosamine)-L-ala-D-glu-meso-2,6-diaminopimeloyl-D-ala-D-ala [cytosol] => 2 H+ [cytosol] + Two linked disacharide pentapeptide murein units (uncrosslinked, middle of chain) [periplasm] + 2 Undecaprenyl diphosphate [cytosol]
   Genes: k141_106_129 or k141_119_39 or k141_154_124 or k141_77_52 or (k141_106_129 and k141_154_124) or (k141_106_129 and k141_77_52)

4. Murein crosslinking transpeptidase 1A:(A2pm->D-ala) (periplasm) (MCTP1App)
   Two linked disacharide pentapeptide murein units (uncrosslinked, middle of chain) => D-Alanine + Two disacharide linked murein units, pentapeptide crosslinked tetrapeptide (A2pm->D-ala) (middle of chain)  (periplasm)
   Genes: k141_119_39 or k141_154_124 or k141_77_52

5. Murein L,D-carboxypeptidase (murein5px4p) (periplasm) (MLDCP1App), EC 3.4.17.13
   H2O + Two disacharide linked murein units, pentapeptide crosslinked tetrapeptide (A2pm->D-ala) (middle of chain) => D-Alanyl-D-alanine + Two disacharide linked murein units, tripeptide crosslinked tetrapeptide (A2pm->D-ala) (middle of chain)  (periplasm)

6. Murein crosslinking transpeptidase 1B:(A2pm->A2pm) (periplasm) (MCTP1Bpp)
   Two linked disacharide pentapeptide murein units (uncrosslinked, middle of chain) => D-Alanyl-D-alanine + Two disacharide linked murein units, pentapeptide corsslinked tripeptide (A2pm->A2pm) (middle of chain)  (periplasm)
   Genes: k141_119_39 or k141_154_124 or k141_77_52

Genes: k141_119_39, k141_154_124, k141_77_52, k141_106_129